Path2Models BMID000000142022: Porphyrin and chlorophyll metabolism
Organism: Methylacidiphilum infernorum (isolate V4)
12 reactions and 13 genes.
The model assigns no subsystems; reactions are grouped by the KEGG pathway of their KEGG reaction, so a group may be only a fragment of its pathway. Arrows are two-way because the pipeline did not curate directions.

reaction | equation | compartment | EC | gene rule | PMID
protoheme IX farnesyltransferase | H2O + heme b + Farnesyl diphosphate ⇌ diphosphate(3-) + ferroheme o | intracellular | 2.5.1.- | Minf_1427 | -
R07412 | ferroheme o ⇌ heme a | intracellular | - | Minf_1426 | -
L-glutamate:tRNA(Glu) ligase (AMP-forming) | ATP + L-glutamate + tRNA(Glu) ⇌ diphosphate(3-) + AMP + L-glutamyl-tRNA(Glu) | intracellular | 6.1.1.17, 6.1.1.24 | Minf_0178 | -
L-glutamate-semialdehyde: NADP+ oxidoreductase(L-glutamyl-tRNA(Glu)-forming) | H(+) + NADPH + L-glutamyl-tRNA(Glu) ⇌ (S)-4-amino-5-oxopentanoic acid zwitterion + NADP(+) + tRNA(Glu) | intracellular | 1.2.1.70 | Minf_2188 or MetaCyc_GJEI_2231_MONOMER | -
(S)-4-Amino-5-oxopentanoate 4,5-aminomutase | 5-aminolevulinate ⇌ (S)-4-amino-5-oxopentanoic acid zwitterion | intracellular | 5.4.3.8 | Minf_1903 or MetaCyc_GJEI_1941_MONOMER | -
S-adenosyl-L-methionine:uroporphyrin-III C-methyltransferase | H(+) + 2 S-adenosyl-L-homocysteine + dihydrosirohydrochlorin ⇌ 2 S-adenosyl-L-methionine + uroporphyrinogen III(8-) | intracellular | 2.1.1.107 | Minf_2186 | -
coproporphyrinogen-III:S-adenosyl-L-methionine oxidoreductase(decarboxylating) | 2 CO(2) + 2 5'-deoxyadenosine + protoporphyrinogen(2-) + 2 L-methionine zwitterion ⇌ 2 S-adenosyl-L-methionine + coproporphyrinogen III(4-) | intracellular | 1.3.99.22 | Minf_0310 | -
Coproporphyrinogen:oxygen oxidoreductase(decarboxylating) | 2 H(+) + dioxygen + coproporphyrinogen III(4-) ⇌ 2 CO(2) + 2 H2O + protoporphyrinogen(2-) | intracellular | 1.3.3.3 | Minf_0310 | -
Hydroxymethylbilane hydro-lyase(cyclizing) | H2O + uroporphyrinogen III(8-) ⇌ preuroporphyrinogen(8-) | intracellular | 4.2.1.75 | Minf_2186 | -
porphobilinogen:(4-[2-carboxyethyl]-3-[carboxymethyl]pyrrol-2-yl)methyltransferase (hydrolysing) | H2O + 4 porphobilinogen(1-) ⇌ 4 NH4(+) + preuroporphyrinogen(8-) | intracellular | 2.5.1.61, 4.2.1.24, 4.3.1.8 | Minf_2187 | -
5-aminolevulinate hydro-lyase (adding 5-aminolevulinate and cyclizing; porphobilinogen-forming) | H(+) + 2 H2O + porphobilinogen(1-) ⇌ 2 5-aminolevulinate | intracellular | 4.2.1.24 | Minf_1112 or MetaCyc_GJEI_1135_MONOMER | -
sirohydrochlorin cobalt-lyase | H(+) + cobalt-sirohydrochlorin ⇌ Co(2+) + sirohydrochlorin | intracellular | 4.99.1.3 | Minf_0288 | -